One subsystem of 1622075.0 (lanl/friendlyNets), a genome-scale metabolic model of Olsenella massiliensis: 8 reactions and 4 genes.
The model file names no subsystems; reactions are grouped by the subsystem or pathway that their identifiers have in BiGG, VMH, KEGG or MetaCyc, so a group may be only a fragment of its pathway.

reaction | equation | compartment | EC | gene rule | PMID
2-amino-4-hydroxy-6-hydroxymethyl-7,8-dihydropteridine-diphosphate:4-aminobenzoate 2-amino-4-hydroxydihydropteridine-6-methenyltransferase | ABEE + 2-Amino-4-hydroxy-6-hydroxymethyl-7-8-dihydropteridinediphosphate -> PPi + H+ + Dihydropteroate | cytosol | 2.5.1.15 | WP_058271271.1 | -
2-amino-4-hydroxy-6-hydroxymethyl-7,8-dihydropteridine:4-aminobenzoate 2-amino-4-hydroxydihydropteridine-6-methenyltransferase | 6-hydroxymethyl dihydropterin + ABEE <-> H2O + Dihydropteroate | cytosol | 2.5.1.15 | WP_058271271.1 | -
7,8-dihydropteroate:L-glutamate ligase (ADP-forming) | ATP + L-Glutamate + Dihydropteroate -> ADP + Phosphate + H+ + Dihydrofolate | cytosol | 6.3.2.12, 6.3.2.17 | WP_058270266.1 and WP_058270266.1 | -
GTP 8,9-hydrolase | H2O + GTP -> Formamidopyrimidine nucleoside triphosphate | cytosol | 3.5.4.16 | WP_082629938.1 | -
formamidopyrimidine nucleoside triphosphate amidohydrolase | Formamidopyrimidine nucleoside triphosphate + H2O <-> Formate + 2,5-Diaminopyrimidine nucleoside triphosphate + H+ | cytosol | 3.5.4.16 | WP_082629938.1 | -
2,5-Diaminopyrimidine nucleoside triphosphate mutase | 2,5-Diaminopyrimidine nucleoside triphosphate <-> 2,5-Diamino-6-(5'-triphosphoryl-3',4'-trihydroxy-2'-oxopentyl)- amino-4-oxopyrimidine | cytosol | 3.5.4.16 | WP_058270610.1 or WP_082629938.1 | -
2-Amino-4-hydroxy-6-(erythro-1,2,3-trihydroxypropyl) dihydropteridine triphosphate hydrolase | 2,5-Diamino-6-(5'-triphosphoryl-3',4'-trihydroxy-2'-oxopentyl)- amino-4-oxopyrimidine -> 7,8-Dihydroneopterin 3'-triphosphate + H2O | cytosol | 3.5.4.16 | WP_082629938.1 | -
Tetrahydrofolate:L-glutamate gamma-ligase (ADP-forming) | ATP + L-Glutamate + Tetrahydrofolate -> THF-L-glutamate + ADP + Phosphate + H+ | cytosol | 6.3.2.17 | WP_058270266.1 | -

Subsystem: Folate biosynthesis